Cardiolipin Biosynthesis CL(15:1(11Z)/15:1(9Z)/16:0/20:1(11Z)) (SMP0011080, PW011938)

Organism: Saccharomyces cerevisiae
Category: Metabolite Pathway / Metabolic

Description:
The biosynthesis of cardiolipin (CL) begins in the endoplasmic reticulum. Glycerone phosphate interacts with an NADPH resulting in the release of NADP and glycerol 3-phosphate. Glycerol 3-phosphate reacts with glycerol-3-phosphate O-acyltransferase resulting in the release of 1-acyl-sn-glycerol 3-phosphate (lysophosphatidic acid or LysoPA). The resulting compound reacts with an acyl-CoA via lysophosphatidate acyltransferase, resulting in the release of a phosphatidic acid (PA or 1,2-diacyl-sn-glycerol 3-phosphate). Phosphatidic acid is transported to the mitochondrial outer membrane. Once in, it gets transported into the mitochondrial inner membrane. The phosphatidic acid reacts with cytidine triphosphate through a phosphatidate cytidyltransferase resulting in the release of a CDP-diacylglycerol (CDP-DG). The resulting compound reacts with a glycerol 3-phosphate through a CDP-diacylglycerol-glycerol-3-phosphate 3-phosphatidyltransferase resulting in the release of cytidine monophosphate and phosphatidylglycerophosphate (PGP). PGP reacts with phosphatidylglycerophosphatase GEP4 resulting in the release of phosphatidylglycerol (PG). PG reacts with a CDP-DG through a cardiolipin synthase resulting in the release of CL and cytidine monophosphate. Cardiolipin remodelling begins with the removal of an acyl chain to form 1-monolysocardiolipin (1-MLCL) via the lipase Cld1p. This is followed by the enzyme Taz1p transferring an acyl chain from a phospholipid (e.g. phosphatidylcholine) to reform cardiolipin.

Reactions and transport:
1. Hydrogen Ion + Glycerone phosphate + NADPH => NADP + Glycerol 3-phosphate
2. (2E)-Hexadecenoyl-CoA + Glycerol 3-phosphate => Coenzyme A + 1-palmitoylglycerol 3-phosphate; catalysed by Glycerol-3-phosphate O-acyltransferase (GPT2, SCT1)
3. Palmityl-CoA + 1-palmitoylglycerol 3-phosphate => Coenzyme A + PA(15:1(11Z)/15:1(9Z)); catalysed by oleoyl-CoA: lysophosphatidate acyltransferase (LOA1, ALE1, TGL4, SLC1, TGL5)
4. Transport: PA(15:1(11Z)/15:1(9Z)) [Endoplasmic Reticulum] => PA(15:1(11Z)/15:1(9Z)) [Mitochondrial Outer Membrane]; transporter: ERMES COMPLEX (MMM1, MDM12, MDM10, MDM34)
5. Transport: PA(15:1(11Z)/15:1(9Z)) [Mitochondrial Outer Membrane] => PA(15:1(11Z)/15:1(9Z)) [Inner Membrane]; transporter: Ups1/Mdm35p heterodimer (UPS1, MDM35)
6. Cytidine triphosphate + PA(15:1(11Z)/15:1(9Z)) + Hydrogen Ion => CDP-DG(15:1(11Z)/15:1(9Z)) + Pyrophosphate; catalysed by Phosphatidate cytidylyltransferase (CDS1, TAM41); EC 2.7.7.41
7. CDP-DG(15:1(11Z)/15:1(9Z)) + Glycerol 3-phosphate => Cytidine monophosphate + Hydrogen Ion + PGP(15:1(11Z)/15:1(9Z)); catalysed by CDP-diacylglycerol--glycerol-3-phosphate 3-phosphatidyltransferase (PGS1); EC 2.7.8.5
8. Water + PGP(15:1(11Z)/15:1(9Z)) => PG(15:1(11Z)/15:1(9Z)) + Phosphate; catalysed by Phosphatidylglycerophosphatase GEP4, mitochondrial (GEP4); EC 3.1.3.27
9. PG(15:1(11Z)/15:1(9Z)) + CDP-DG(16:0/20:1(11Z)) => Cytidine monophosphate + CL(15:1(11Z)/15:1(9Z)/16:0/20:1(11Z)) + Hydrogen Ion; catalysed by Cardiolipin synthase (CMP-forming) (CRD1); EC 2.7.8.41
10. CL(15:1(11Z)/15:1(9Z)/16:0/20:1(11Z)) => CL(15:1(11Z)/15:1(9Z)/16:0/20:1(11Z)) (the change is not specified)
11. CL(15:1(11Z)/15:1(9Z)/16:0/20:1(11Z)) => 1-MLCL(0:0/16:0/16:0/16:0); catalysed by lipase Cldp1 (CENPK1137D_3078)
12. 1-MLCL(0:0/16:0/16:0/16:0) => 2-MLCL(16:0/16:0/16:0/0:0)
13. 2-MLCL(16:0/16:0/16:0/0:0) => 2-MLCL(16:0/16:0/16:0/0:0) (the change is not specified)
14. 2-MLCL(16:0/16:0/16:0/0:0) => CL(15:1(11Z)/15:1(9Z)/16:0/20:1(11Z)); catalysed by transacylase Taz1p (CENPK1137D_1833)

Proteins:
Glycerol-3-phosphate O-acyltransferase 2 (GPT2, P36148); Glycerol-3-phosphate O-acyltransferase 1 (SCT1, P32784); acyl-CoA:lyso-phospholipid acyltransferase (ALE1, Q08548); Probable 1-acyl-sn-glycerol-3-phosphate acyltransferase (SLC1, P33333); Lipase 4 (TGL4, P36165); Lysophosphatidic acid:oleoyl-CoA acyltransferase 1 (LOA1, Q06508); Lipase 5 (TGL5, Q12043); CDP-diacylglycerol--glycerol-3-phosphate 3-phosphatidyltransferase (PGS1, P25578); Phosphatidate cytidylyltransferase, mitochondrial (TAM41, P53230); Phosphatidylglycerophosphatase GEP4, mitochondrial (GEP4, P38812); Protein UPS1, mitochondrial (UPS1, Q05776); Mitochondrial distribution and morphology protein 34 (MDM34, P53083); Phosphatidate cytidylyltransferase (CDS1, P38221); Mitochondrial distribution and morphology protein 35 (MDM35, O60200); Maintenance of mitochondrial morphology protein 1 (MMM1, P41800); Mitochondrial distribution and morphology protein 10 (MDM10, P18409); Mitochondrial distribution and morphology protein 12 (MDM12, Q92328); Cardiolipin synthase (CMP-forming) (CRD1, Q07560); lipase Cldp1 (CENPK1137D_3078, N1P9W4); transacylase Taz1p (CENPK1137D_1833, N1NWI7)

Metabolites:
(2E)-Hexadecenoyl-CoA; 1-MLCL(0:0/16:0/16:0/16:0); 1-palmitoylglycerol 3-phosphate; 2-MLCL(16:0/16:0/16:0/0:0); CDP-DG(15:1(11Z)/15:1(9Z)); CDP-DG(16:0/20:1(11Z)); CL(15:1(11Z)/15:1(9Z)/16:0/20:1(11Z)); Coenzyme A; Cytidine monophosphate; Cytidine triphosphate; Glycerol 3-phosphate; Glycerone phosphate; Hydrogen Ion; NADP; NADPH; PA(15:1(11Z)/15:1(9Z)); PG(15:1(11Z)/15:1(9Z)); PGP(15:1(11Z)/15:1(9Z)); Palmityl-CoA; Phosphate; Pyrophosphate; Water

References:
PMID 8196651, PMID 7961476, PMID 15210723, PMID 7476212, PMID 8789261, PMID 9169874, PMID 11544256, PMID 8196765, PMID 24374639, PMID 7608137, PMID 1332308, PMID 8972579, PMID 8203164